A KEGG organism pathway
Organism: Mycobacterium tuberculosis H37Rv (Prokaryotes > Bacteria > Actinomycetota > Mycobacterium) (part 5 of 8)
Genes are placed on KEGG's reference pathway by orthology. The organism may not use every step.

[Reaction sequence 67]
(6) Coenzyme F420-1 <=> Coenzyme F420. Coenzyme F420-1 + GTP + L-Glutamate <=> Coenzyme F420 + GDP + Orthophosphate (R09400, EC 6.3.2.34). Catalysed by dehydro coenzyme F420 reductase / coenzyme F420-0:L-glutamate ligase / coenzyme F420-1:gamma-L-glutamate ligase: RVBD_3262.

[Reaction sequence 68 (genes listed for only part of it)]
(1) Sulfur-carrier protein <=> Adenylyl-[sulfur-carrier protein]. Reaction R07459. No gene is listed for this step.
(2) Adenylyl-[sulfur-carrier protein] <=> Thiocarboxy-[sulfur-carrier protein]. Reaction R07461. No gene is listed for this step.
(3) New starting compound: Glycine <=> Iminoglycine. Glycine + Oxygen <=> Iminoglycine + Hydrogen peroxide (R07463, EC 1.4.3.19). Catalysed by glycine oxidase: RVBD_0415.
(4) 1-Deoxy-D-xylulose 5-phosphate + Iminoglycine + Thiocarboxy-[sulfur-carrier protein] <=> 2-[(2R,5Z)-2-Carboxy-4-methylthiazol-5(2H)-ylidene]ethyl phosphate. 1-Deoxy-D-xylulose 5-phosphate + Iminoglycine + Thiocarboxy-[sulfur-carrier protein] <=> 2-[(2R,5Z)-2-Carboxy-4-methylthiazol-5(2H)-ylidene]ethyl phosphate + Sulfur-carrier protein + 2 H2O (R10247, EC 2.8.1.10). Catalysed by thiazole synthase: RVBD_0417.
(5) 2-[(2R,5Z)-2-Carboxy-4-methylthiazol-5(2H)-ylidene]ethyl phosphate <=> 2-(2-Carboxy-4-methylthiazol-5-yl)ethyl phosphate. Reaction R09977. No gene is listed for this step.
(6) New starting compound: Aminoimidazole ribotide <=> 4-Amino-2-methyl-5-(phosphooxymethyl)pyrimidine. Aminoimidazole ribotide + S-Adenosyl-L-methionine <=> 4-Amino-2-methyl-5-(phosphooxymethyl)pyrimidine + 5'-Deoxyadenosine + L-Methionine + Formate + CO (R03472, EC 4.1.99.17). Catalysed by phosphomethylpyrimidine synthase: RVBD_0423c.
(7) 4-Amino-2-methyl-5-(phosphooxymethyl)pyrimidine <=> 4-Amino-5-hydroxymethyl-2-methylpyrimidine diphosphate. ATP + 4-Amino-2-methyl-5-(phosphooxymethyl)pyrimidine <=> ADP + 4-Amino-5-hydroxymethyl-2-methylpyrimidine diphosphate (R04509, EC 2.7.4.7). Catalysed by hydroxymethylpyrimidine/phosphomethylpyrimidine kinase: RVBD_0422c.
(8) 4-Amino-5-hydroxymethyl-2-methylpyrimidine diphosphate + 2-(2-Carboxy-4-methylthiazol-5-yl)ethyl phosphate <=> Thiamin monophosphate. 4-Amino-5-hydroxymethyl-2-methylpyrimidine diphosphate + 2-(2-Carboxy-4-methylthiazol-5-yl)ethyl phosphate <=> Thiamin monophosphate + Diphosphate + CO2 (R10712, EC 2.5.1.3). Catalysed by thiamine-phosphate pyrophosphorylase: RVBD_0414c.
(9) Thiamin monophosphate <=> Thiamin diphosphate. ATP + Thiamin monophosphate <=> ADP + Thiamin diphosphate (R00617, EC 2.7.4.16). Catalysed by thiamine-monophosphate kinase: RVBD_2977c.

[Reaction sequence 69 (genes listed for only part of it)]
(1) D-Glucose 1-phosphate <=> ADP-glucose. Reaction R00948 (RVBD_1213), as in step 3 of reaction sequence 40.
(2) ADP-glucose <=> Amylose. Reaction R02421. No gene is listed for this step.
(3) Amylose <=> Starch. Reaction R02110 (RVBD_1326c, RVBD_3031), as in step 5 of reaction sequence 40.
(4) Starch <=> Maltodextrin. Starch + n H2O <=> (n+1) Maltodextrin (R11261, EC 3.2.1.68). Catalysed by isoamylase: RVBD_1564c.
(5) Maltodextrin <=> 1-alpha-D-[(1->4)-alpha-D-Glucosyl](n-1)-alpha-D-glucopyranoside (R01824, EC 5.4.99.15). Catalysed by (1->4)-alpha-D-glucan 1-alpha-D-glucosylmutase: RVBD_1563c.
(6) 1-alpha-D-[(1->4)-alpha-D-Glucosyl](n-1)-alpha-D-glucopyranoside <=> alpha,alpha-Trehalose. 1-alpha-D-[(1->4)-alpha-D-Glucosyl](n-1)-alpha-D-glucopyranoside + H2O <=> alpha,alpha-Trehalose + Maltodextrin (R11256, EC 3.2.1.141). Catalysed by maltooligosyltrehalose trehalohydrolase: RVBD_1562c.

[Reaction sequence 70 (genes listed for only part of it)]
(1) GTP <=> (8S)-3',8-Cyclo-7,8-dihydroguanosine 5'-triphosphate. GTP + S-Adenosyl-L-methionine + Reduced acceptor <=> (8S)-3',8-Cyclo-7,8-dihydroguanosine 5'-triphosphate + 5'-Deoxyadenosine + L-Methionine + Acceptor (R09394, EC 4.1.99.22). Catalysed by GTP 3',8-cyclase: RVBD_0869c, RVBD_3109.
(2) (8S)-3',8-Cyclo-7,8-dihydroguanosine 5'-triphosphate <=> Precursor Z. (8S)-3',8-Cyclo-7,8-dihydroguanosine 5'-triphosphate + H2O <=> Precursor Z + Diphosphate (R11372, EC 4.6.1.17). Catalysed by cyclic pyranopterin monophosphate synthase: RVBD_0864, RVBD_3111, RVBD_3324c.
(3) Precursor Z <=> Molybdopterin. Precursor Z + 2 Thiocarboxy-[sulfur-carrier protein] <=> Molybdopterin + 2 Sulfur-carrier protein (R09395, EC 2.8.1.12). Catalysed by molybdopterin synthase catalytic subunit: RVBD_0866, RVBD_3119; MoaE-MoaD fusion protein: RVBD_3323c.
(4) Molybdopterin <=> Adenylated molybdopterin. Reaction R09726. No gene is listed for this step.
(5) Adenylated molybdopterin <=> Molybdoenzyme molybdenum cofactor. Adenylated molybdopterin + Molybdate <=> Molybdoenzyme molybdenum cofactor + AMP + H2O (R09735, EC 2.10.1.1). Catalysed by molybdopterin molybdotransferase: RVBD_0438c, RVBD_0994.

[Reaction sequence 71]
(1) Chorismate <=> Prephenate (R01715, EC 5.4.99.5). Catalysed by chorismate mutase: RVBD_0948c, RVBD_1885c.
(2) Prephenate <=> Phenylpyruvate. Prephenate <=> Phenylpyruvate + H2O + CO2 (R01373, EC 4.2.1.51). Catalysed by prephenate dehydratase: RVBD_3838c.
(3) Phenylpyruvate <=> L-Phenylalanine. L-Phenylalanine + 2-Oxoglutarate <=> Phenylpyruvate + L-Glutamate (R00694, EC 2.6.1.9). Catalysed by histidinol-phosphate aminotransferase: RVBD_1600, RVBD_2231c, RVBD_3772.

[Reaction sequence 72]
(1) Chorismate <=> Prephenate. Reaction R01715 (RVBD_0948c, RVBD_1885c), as in step 1 of reaction sequence 71.
(2) Prephenate <=> 3-(4-Hydroxyphenyl)pyruvate. Prephenate + NAD+ <=> 3-(4-Hydroxyphenyl)pyruvate + CO2 + NADH + H+ (R01728, EC 1.3.1.12). Catalysed by prephenate dehydrogenase: RVBD_3754.
(3) 3-(4-Hydroxyphenyl)pyruvate <=> L-Tyrosine. L-Tyrosine + 2-Oxoglutarate <=> 3-(4-Hydroxyphenyl)pyruvate + L-Glutamate (R00734, EC 2.6.1.9). Catalysed by histidinol-phosphate aminotransferase: RVBD_1600, RVBD_2231c, RVBD_3772.

[Reaction sequence 73 (genes listed for only part of it)]
(1) L-Methionine <=> S-Adenosyl-L-methionine. Orthophosphate + Diphosphate + S-Adenosyl-L-methionine <=> ATP + L-Methionine + H2O (R00177, EC 2.5.1.6). Catalysed by S-adenosylmethionine synthetase: RVBD_1392.
(2) S-Adenosyl-L-methionine <=> S-Adenosyl-L-homocysteine. Reaction R04858. No gene is listed for this step.
(3) S-Adenosyl-L-homocysteine <=> L-Homocysteine. S-Adenosyl-L-homocysteine + H2O <=> Adenosine + L-Homocysteine (R00192, EC 3.13.2.1). Catalysed by adenosylhomocysteinase: RVBD_3248c.
(4) L-Serine + L-Homocysteine <=> L-Cystathionine. L-Serine + L-Homocysteine <=> L-Cystathionine + H2O (R01290, EC 4.2.1.22). Catalysed by cystathionine beta-synthase: RVBD_1077.

[Reaction sequence 74 (genes listed for only part of it)]
(1) Tetrahydrofolate <=> 5,10-Methylenetetrahydrofolate. 5,10-Methylenetetrahydrofolate + Glycine + H2O <=> Tetrahydrofolate + L-Serine (R00945, EC 2.1.2.1). Catalysed by glycine hydroxymethyltransferase: RVBD_0070c, RVBD_1093.
(2) 5,10-Methylenetetrahydrofolate <=> 5,10-Methenyltetrahydrofolate. 5,10-Methylenetetrahydrofolate + NADP+ <=> 5,10-Methenyltetrahydrofolate + NADPH (R01220, EC 1.5.1.5). Catalysed by methylenetetrahydrofolate dehydrogenase (NADP+) / methenyltetrahydrofolate cyclohydrolase: RVBD_3356c.
(3) 5,10-Methenyltetrahydrofolate <=> 10-Formyltetrahydrofolate. 5,10-Methenyltetrahydrofolate + H2O <=> 10-Formyltetrahydrofolate + H+ (R01655, EC 3.5.4.9). Catalysed by methylenetetrahydrofolate dehydrogenase (NADP+) / methenyltetrahydrofolate cyclohydrolase: RVBD_3356c.
(4) 10-Formyltetrahydrofolate <=> Tetrahydrofolate. Reaction R00943. No gene is listed for this step.

[Reaction sequence 75 (genes listed for only part of it)]
(1) Pyruvate <=> (R)-2-Methylmalate. Reaction R07399. No gene is listed for this step.
(2) (R)-2-Methylmalate <=> 2-Methylmaleate. (R)-2-Methylmalate <=> 2-Methylmaleate + H2O (R03896, EC 4.2.1.35). Catalysed by 3-isopropylmalate/(R)-2-methylmalate dehydratase large subunit: RVBD_2988c; 3-isopropylmalate/(R)-2-methylmalate dehydratase small subunit: RVBD_2987c.
(3) 2-Methylmaleate <=> D-erythro-3-Methylmalate. 2-Methylmaleate + H2O <=> D-erythro-3-Methylmalate (R03898, EC 4.2.1.35). Catalysed by 3-isopropylmalate/(R)-2-methylmalate dehydratase large subunit: RVBD_2988c; 3-isopropylmalate/(R)-2-methylmalate dehydratase small subunit: RVBD_2987c.
(4) D-erythro-3-Methylmalate <=> 2-Oxobutanoate. 2-Oxobutanoate + CO2 + NADH + H+ <=> D-erythro-3-Methylmalate + NAD+ (R00994, EC 1.1.1.85). Catalysed by 3-isopropylmalate dehydrogenase: RVBD_2995c.

[Reaction sequence 76 (genes listed for only part of it)]
(1) 5-(2-Hydroxyethyl)-4-methylthiazole <=> 4-Methyl-5-(2-phosphooxyethyl)thiazole. Reaction R04448. No gene is listed for this step.
(2) New starting compound: 4-Amino-5-hydroxymethyl-2-methylpyrimidine <=> 4-Amino-2-methyl-5-(phosphooxymethyl)pyrimidine. ATP + 4-Amino-5-hydroxymethyl-2-methylpyrimidine <=> ADP + 4-Amino-2-methyl-5-(phosphooxymethyl)pyrimidine (R03471, EC 2.7.1.49). Catalysed by hydroxymethylpyrimidine/phosphomethylpyrimidine kinase: RVBD_0422c.
(3) 4-Amino-2-methyl-5-(phosphooxymethyl)pyrimidine <=> 4-Amino-5-hydroxymethyl-2-methylpyrimidine diphosphate. Reaction R04509 (RVBD_0422c), as in step 7 of reaction sequence 68.
(4) 4-Amino-5-hydroxymethyl-2-methylpyrimidine diphosphate + 4-Methyl-5-(2-phosphooxyethyl)thiazole <=> Thiamin monophosphate. 4-Amino-5-hydroxymethyl-2-methylpyrimidine diphosphate + 4-Methyl-5-(2-phosphooxyethyl)thiazole <=> Diphosphate + Thiamin monophosphate (R03223, EC 2.5.1.3). Catalysed by thiamine-phosphate pyrophosphorylase: RVBD_0414c.

[Reaction sequence 77 (genes listed for only part of it)]
(1) Sedoheptulose 7-phosphate <=> D-glycero-alpha-D-manno-Heptose 7-phosphate (R09769, EC 5.3.1.28). Catalysed by D-sedoheptulose 7-phosphate isomerase: RVBD_0113.
(2) D-glycero-alpha-D-manno-Heptose 7-phosphate <=> D-glycero-alpha-D-manno-Heptose 1,7-bisphosphate. D-glycero-alpha-D-manno-Heptose 7-phosphate + ATP <=> D-glycero-alpha-D-manno-Heptose 1,7-bisphosphate + ADP (R09770, EC 2.7.1.168). Catalysed by D-glycero-alpha-D-manno-heptose-7-phosphate kinase: RVBD_0115.
(3) D-glycero-alpha-D-manno-Heptose 1,7-bisphosphate <=> D-glycero-alpha-D-manno-Heptose 1-phosphate. D-glycero-alpha-D-manno-Heptose 1,7-bisphosphate + H2O <=> D-glycero-alpha-D-manno-Heptose 1-phosphate + Orthophosphate (R09771, EC 3.1.3.83). Catalysed by D-glycero-D-manno-heptose 1,7-bisphosphate phosphatase: RVBD_0114.
(4) D-glycero-alpha-D-manno-Heptose 1-phosphate <=> GDP-D-glycero-alpha-D-manno-heptose. Reaction R09772. No gene is listed for this step.

[Reaction sequence 78 (genes listed for only part of it)]
(1) Putrescine <=> N-Acetylputrescine. Reaction R01156. No gene is listed for this step.
(2) N-Acetylputrescine <=> N4-Acetylaminobutanal. N-Acetylputrescine + H2O + Oxygen <=> N4-Acetylaminobutanal + Ammonia + Hydrogen peroxide (R04025, EC 1.4.3.4). Catalysed by monoamine oxidase: RVBD_3170.
(3) N4-Acetylaminobutanal <=> 4-Acetamidobutanoate. N4-Acetylaminobutanal + NAD+ + H2O <=> 4-Acetamidobutanoate + NADH + H+ (R05050, EC 1.2.1.3). Catalysed by aldehyde dehydrogenase (NAD+): RVBD_0147, RVBD_0223c, RVBD_0768.
(4) 4-Acetamidobutanoate <=> 4-Aminobutanoate. Reaction R01987. No gene is listed for this step.

[Reaction sequence 79]
(1) Starch <=> D-Glucose 1-phosphate. Starch + Orthophosphate <=> Amylose + D-Glucose 1-phosphate (R02111, EC 2.4.1.1). Catalysed by glycogen phosphorylase: RVBD_1328; 4-alpha-glucanotransferase: RVBD_1781c.
(2) D-Glucose 1-phosphate <=> D-Glucose 6-phosphate (R08639, EC 5.4.2.2). Catalysed by phosphoglucomutase: RVBD_3068c.

[Further reactions]
(25R)-3alpha,7alpha,12alpha-Trihydroxy-5beta-cholestan-26-oyl-CoA <=> (25S)-3alpha,7alpha,12alpha-Trihydroxy-5beta-cholestan-26-oyl-CoA (R08734, EC 5.1.99.4). Catalysed by alpha-methylacyl-CoA racemase: RVBD_0855, RVBD_1143.
(25R)-3alpha,7alpha-Dihydroxy-5beta-cholestanoyl-CoA <=> (25S)-3alpha,7alpha-Dihydroxy-5beta-cholestanoyl-CoA (R08739, EC 5.1.99.4). Catalysed by alpha-methylacyl-CoA racemase: RVBD_0855, RVBD_1143.
Obtusifoliol <=> 4alpha-Methyl-5alpha-ergosta-8,14,24(28)-trien-3beta-ol. Obtusifoliol + 3 [Reduced NADPH---hemoprotein reductase] + 3 Oxygen <=> 4alpha-Methyl-5alpha-ergosta-8,14,24(28)-trien-3beta-ol + Formate + 3 [Oxidized NADPH---hemoprotein reductase] + 4 H2O (R05731, EC 1.14.14.154). Catalysed by sterol 14alpha-demethylase: RVBD_0764c.
3-Hydroxypropionyl-CoA <=> Propenoyl-CoA. 3-Hydroxypropionyl-CoA <=> Propenoyl-CoA + H2O (R03045, EC 4.2.1.17). Catalysed by enoyl-CoA hydratase: RVBD_1070c, RVBD_1472, RVBD_2486, RVBD_3039c; 3-hydroxyacyl-CoA dehydrogenase / enoyl-CoA hydratase / 3-hydroxybutyryl-CoA epimerase: RVBD_0860.
Lanosterol <=> 4,4-Dimethyl-5alpha-cholesta-8,14,24-trien-3beta-ol. Lanosterol + 3 [Reduced NADPH---hemoprotein reductase] + 3 Oxygen <=> 4,4-Dimethyl-5alpha-cholesta-8,14,24-trien-3beta-ol + Formate + 3 [Oxidized NADPH---hemoprotein reductase] + 4 H2O (R05640, EC 1.14.14.154). Catalysed by sterol 14alpha-demethylase: RVBD_0764c.
2-Hydroxy-2,4-pentadienoate <=> 4-Hydroxy-2-oxopentanoate. 2-Hydroxy-2,4-pentadienoate + H2O <=> 4-Hydroxy-2-oxopentanoate (R02601, EC 4.2.1.80). Catalysed by 2-keto-4-pentenoate hydratase: RVBD_3536c.
4-Hydroxy-2-oxopentanoate <=> Pyruvate + Acetaldehyde. Acetaldehyde + Pyruvate <=> 4-Hydroxy-2-oxopentanoate (R00750, EC 4.1.3.39). Catalysed by 4-hydroxy 2-oxovalerate aldolase: RVBD_3469c, RVBD_3534c.
Acetaldehyde <=> Acetyl-CoA. Acetaldehyde + CoA + NAD+ <=> Acetyl-CoA + NADH + H+ (R00228, EC 1.2.1.10). Catalysed by acetaldehyde dehydrogenase: RVBD_3535c.
3-Oxo-OPC8-CoA <=> OPC6-CoA. OPC6-CoA + Acetyl-CoA <=> CoA + 3-Oxo-OPC8-CoA (R07891, EC 2.3.1.16). Catalysed by acetyl-CoA acyltransferase: RVBD_3546, RVBD_3556c, RVBD_2790c.
3-Oxo-OPC6-CoA <=> OPC4-CoA. OPC4-CoA + Acetyl-CoA <=> CoA + 3-Oxo-OPC6-CoA (R07895, EC 2.3.1.16). Catalysed by acetyl-CoA acyltransferase: RVBD_3546, RVBD_3556c, RVBD_2790c.
3-Oxo-OPC4-CoA <=> (+)-7-Isojasmonic acid CoA. (+)-7-Isojasmonic acid CoA + Acetyl-CoA <=> CoA + 3-Oxo-OPC4-CoA (R07899, EC 2.3.1.16). Catalysed by acetyl-CoA acyltransferase: RVBD_3546, RVBD_3556c, RVBD_2790c.
(2S)-Ethylmalonyl-CoA <=> (2R)-Ethylmalonyl-CoA (R09979, EC 5.1.99.1). Catalysed by methylmalonyl-CoA/ethylmalonyl-CoA epimerase: RVBD_1322A.
2-Oxoglutarate <=> L-Glutamate. L-Glutamate + NADP+ + H2O <=> 2-Oxoglutarate + Ammonia + NADPH + H+ (R00248, EC 1.4.1.13). Catalysed by glutamate synthase (NADPH) large chain: RVBD_3859c; glutamate synthase (NADPH) small chain: RVBD_3858c.
D-Erythrose 4-phosphate + Glycerone phosphate <=> Sedoheptulose 1,7-bisphosphate. Sedoheptulose 1,7-bisphosphate <=> Glycerone phosphate + D-Erythrose 4-phosphate (R01829, EC 4.1.2.13). Catalysed by fructose-bisphosphate aldolase, class II: RVBD_0363c.
S-Adenosylmethioninamine <=> 5'-Methylthioadenosine. S-Adenosylmethioninamine + Putrescine <=> 5'-Methylthioadenosine + Spermidine (R01920, EC 2.5.1.16). Catalysed by spermidine synthase: RVBD_2601.
5'-Methylthioadenosine <=> 5-Methylthio-D-ribose. 5'-Methylthioadenosine + H2O <=> Adenine + 5-Methylthio-D-ribose (R01401, EC 3.2.2.9). Catalysed by adenosylhomocysteine nucleosidase: RVBD_0091.
5'-Methylthioadenosine <=> S-Methyl-5-thio-D-ribose 1-phosphate. 5'-Methylthioadenosine + Orthophosphate <=> Adenine + S-Methyl-5-thio-D-ribose 1-phosphate (R01402, EC 2.4.2.28). Catalysed by 5'-methylthioadenosine phosphorylase: RVBD_0535; purine-nucleoside/S-methyl-5'-thioadenosine phosphorylase / adenosine deaminase: RVBD_2149c.
Cobalt-sirohydrochlorin <=> Cobalt-factor III. Cobalt-sirohydrochlorin + S-Adenosyl-L-methionine <=> Cobalt-factor III + S-Adenosyl-L-homocysteine (R05808, EC 2.1.1.151). Catalysed by precorrin-2 C20-methyltransferase / precorrin-3B C17-methyltransferase: RVBD_2066.
Cobalt-precorrin 4 <=> Cobalt-precorrin 5A. Cobalt-precorrin 4 + S-Adenosyl-L-methionine <=> Cobalt-precorrin 5A + S-Adenosyl-L-homocysteine (R05810, EC 2.1.1.271). Catalysed by precorrin-4/cobalt-precorrin-4 C11-methyltransferase: RVBD_2071c.
Cobalt-precorrin 6 <=> Cobalt-dihydro-precorrin 6. Cobalt-precorrin 6 + NADH + H+ <=> Cobalt-dihydro-precorrin 6 + NAD+ (R05812, EC 1.3.1.106). Catalysed by precorrin-6A/cobalt-precorrin-6A reductase: RVBD_2070c.
Cobalt-dihydro-precorrin 6 <=> Cobalt-precorrin 7. Cobalt-dihydro-precorrin 6 + S-Adenosyl-L-methionine <=> Cobalt-precorrin 7 + S-Adenosyl-L-homocysteine + CO2 (R07774, EC 2.1.1.196). Catalysed by precorrin-6B C5,15-methyltransferase / cobalt-precorrin-6B C5,C15-methyltransferase: RVBD_2072c.
Cobalt-precorrin 7 <=> Cobalt-precorrin 8. Cobalt-precorrin 7 + S-Adenosyl-L-methionine <=> Cobalt-precorrin 8 + S-Adenosyl-L-homocysteine (R07775, EC 2.1.1.289). Catalysed by precorrin-6B C5,15-methyltransferase / cobalt-precorrin-6B C5,C15-methyltransferase: RVBD_2072c.
Cobalt-precorrin 8 <=> Cobyrinate (R05814, EC 5.4.99.60). Catalysed by precorrin-8X/cobalt-precorrin-8 methylmutase: RVBD_2065.
Cobyrinate <=> Cob(II)yrinate a,c diamide. Cobyrinate + 2 L-Glutamine + 2 ATP + 2 H2O <=> Cob(II)yrinate a,c diamide + 2 L-Glutamate + 2 ADP + 2 Orthophosphate (R05815, EC 6.3.5.11). Catalysed by cobyrinic acid a,c-diamide synthase: RVBD_2848c.
Geranylgeranyl diphosphate <=> Prephytoene diphosphate. 2 Geranylgeranyl diphosphate <=> Diphosphate + Prephytoene diphosphate (R02065, EC 2.5.1.32). Catalysed by 15-cis-phytoene synthase: RVBD_3397c.
Prephytoene diphosphate <=> 15-cis-Phytoene. Prephytoene diphosphate <=> Diphosphate + 15-cis-Phytoene (R04218, EC 2.5.1.32). Catalysed by 15-cis-phytoene synthase: RVBD_3397c.
Dolichyl phosphate D-mannose + [Protein]-L-serine <=> (Man)1 (Ser/Thr)1. Dolichyl phosphate D-mannose + [Protein]-L-serine <=> Dolichyl phosphate + G13027 (R07620, EC 2.4.1.109). Catalysed by dolichyl-phosphate-mannose-protein mannosyltransferase: RVBD_1002c.
5-Aminopentanoate <=> 5-Oxopentanoate. 5-Aminopentanoate + 2-Oxoglutarate <=> 5-Oxopentanoate + L-Glutamate (R02274, EC 2.6.1.48). Catalysed by 4-aminobutyrate aminotransferase / (S)-3-amino-2-methylpropionate transaminase / 5-aminovalerate transaminase: RVBD_2589.
5-Oxopentanoate <=> Glutarate. 5-Oxopentanoate + NAD+ + H2O <=> Glutarate + NADH + H+ (R02401, EC 1.2.1.20). Catalysed by succinate-semialdehyde dehydrogenase / glutarate-semialdehyde dehydrogenase: RVBD_0234c, RVBD_1731.
Glutaryl-CoA <=> Crotonoyl-CoA. Glutaryl-CoA + Electron-transferring flavoprotein <=> Crotonoyl-CoA + Reduced electron-transferring flavoprotein + CO2 (R02488, EC 1.3.8.6). Catalysed by glutaryl-CoA dehydrogenase: RVBD_0400c.
L-2-Aminoadipate 6-semialdehyde <=> L-2-Aminoadipate (R13037). Catalysed by L-aminoadipate-semialdehyde dehydrogenase: RVBD_3293.
D-Glycerate <=> 2-Phospho-D-glycerate. D-Glycerate + ATP <=> 2-Phospho-D-glycerate + ADP (R08572, EC 2.7.1.165). Catalysed by glycerate 2-kinase: RVBD_2205c.
Glycolate + Oxygen <=> Glyoxylate + Hydrogen peroxide (R00475, EC 1.1.3.15). Catalysed by glycolate dehydrogenase FAD-linked subunit: RVBD_1257c, RVBD_2280.
3-Ketoglutaryl-[acp] methyl ester <=> 3-Hydroxyglutaryl-[acp] methyl ester. 3-Ketoglutaryl-[acp] methyl ester + NADPH + H+ <=> 3-Hydroxyglutaryl-[acp] methyl ester + NADP+ (R10116, EC 1.1.1.100). Catalysed by 3-oxoacyl-[acyl-carrier protein] reductase: RVBD_0242c, RVBD_1350.
3-Ketopimeloyl-[acp] methyl ester <=> 3-Hydroxypimeloyl-[acp] methyl ester. 3-Ketopimeloyl-[acp] methyl ester + NADPH + H+ <=> 3-Hydroxypimeloyl-[acp] methyl ester + NADP+ (R10120, EC 1.1.1.100). Catalysed by 3-oxoacyl-[acyl-carrier protein] reductase: RVBD_0242c, RVBD_1350.
Guanosine <=> alpha-D-Ribose 1-phosphate. Guanosine + Orthophosphate <=> Guanine + alpha-D-Ribose 1-phosphate (R02147, EC 2.4.2.1). Catalysed by purine-nucleoside phosphorylase: RVBD_3307; purine-nucleoside/S-methyl-5'-thioadenosine phosphorylase / adenosine deaminase: RVBD_2149c.
D-Ribulose 1-phosphate <=> Glycerone phosphate. D-Ribulose 1-phosphate <=> Glycerone phosphate + Glycolaldehyde (R12696, EC 4.1.2.17). Catalysed by L-fuculose-phosphate aldolase: RVBD_0727c.
Chorismate <=> 4-Hydroxybenzoate. 4-Hydroxybenzoate + Pyruvate <=> Chorismate (R01302, EC 4.1.3.40). Catalysed by chorismate lyase: RVBD_2949c.
2-Methoxy-6-all-trans-polyprenyl-1,4-benzoquinol <=> 5-Methoxy-2-methyl-3-(all-trans-polyprenyl)benzene-1,4-diol. S-Adenosyl-L-methionine + 2-Methoxy-6-all-trans-polyprenyl-1,4-benzoquinol <=> S-Adenosyl-L-homocysteine + 5-Methoxy-2-methyl-3-(all-trans-polyprenyl)benzene-1,4-diol (R09737, EC 2.1.1.201). Catalysed by demethylmenaquinone methyltransferase / 2-methoxy-6-polyprenyl-1,4-benzoquinol methylase: RVBD_0558.
UDP-glucose <=> UDP-glucuronate. UDP-glucose + H2O + 2 NAD+ <=> UDP-glucuronate + 2 NADH + 2 H+ (R00286, EC 1.1.1.22). Catalysed by UDPglucose 6-dehydrogenase: RVBD_0322.
D-Xylulose <=> D-Xylulose 5-phosphate. ATP + D-Xylulose <=> ADP + D-Xylulose 5-phosphate (R01639, EC 2.7.1.17). Catalysed by xylulokinase: RVBD_0729.
trans-Cinnamate <=> cis-3-(3-Carboxyethenyl)-3,5-cyclohexadiene-1,2-diol. trans-Cinnamate + Oxygen + NADH + H+ <=> cis-3-(3-Carboxyethenyl)-3,5-cyclohexadiene-1,2-diol + NAD+ (R06783, EC 1.14.12.19). Catalysed by 3-phenylpropionate/trans-cinnamate dioxygenase ferredoxin reductase component: RVBD_1869c.
5-Carboxy-2-pentenoyl-CoA <=> (3S)-3-Hydroxyadipyl-CoA. 5-Carboxy-2-pentenoyl-CoA + H2O <=> (3S)-3-Hydroxyadipyl-CoA (R06942, EC 4.2.1.17). Catalysed by enoyl-CoA hydratase: RVBD_1070c, RVBD_1472, RVBD_2486, RVBD_3039c; 3-hydroxyacyl-CoA dehydrogenase / enoyl-CoA hydratase / 3-hydroxybutyryl-CoA epimerase: RVBD_0860.
(3S)-3-Hydroxyadipyl-CoA <=> 3-Oxoadipyl-CoA. (3S)-3-Hydroxyadipyl-CoA + NAD+ <=> 3-Oxoadipyl-CoA + NADH + H+ (R06941, EC 1.1.1.157, 1.1.1.35). Catalysed by 3-hydroxybutyryl-CoA dehydrogenase: RVBD_0468, RVBD_1715; 3-hydroxyacyl-CoA dehydrogenase / enoyl-CoA hydratase / 3-hydroxybutyryl-CoA epimerase: RVBD_0860.
3-Oxoadipyl-CoA <=> Succinyl-CoA. Succinyl-CoA + Acetyl-CoA <=> CoA + 3-Oxoadipyl-CoA (R00829, EC 2.3.1.16). Catalysed by acetyl-CoA acyltransferase: RVBD_3546, RVBD_3556c, RVBD_2790c.
3,4-Dihydroxy-L-phenylalanine <=> 4,5-seco-Dopa. 3,4-Dihydroxy-L-phenylalanine + Oxygen <=> 4,5-seco-Dopa (R08836, EC 1.13.11.-). Catalysed by 4,5-DOPA dioxygenase extradiol: RVBD_0781.
Pyruvate <=> L-Alanine. L-Alanine + 2-Oxoglutarate <=> Pyruvate + L-Glutamate (R00258, EC 2.6.1.2). Catalysed by alanine-synthesizing transaminase: RVBD_0337c.
Anthraniloyl-CoA <=> 2-Methylquinolin-4-ol. Anthraniloyl-CoA + 2 Malonyl-CoA <=> 2-Methylquinolin-4-ol + 3 CO2 + 3 CoA (R12049, EC 2.3.1.-). Catalysed by acyl carrier protein: RVBD_1344, RVBD_2244.
Indoleglycerol phosphate <=> Indole. Indoleglycerol phosphate <=> Indole + D-Glyceraldehyde 3-phosphate (R02340, EC 4.2.1.20). Catalysed by tryptophan synthase alpha chain: RVBD_1613; tryptophan synthase beta chain: RVBD_1612.
Acetate <=> Acetyl-CoA. ATP + Acetate + CoA <=> AMP + Diphosphate + Acetyl-CoA (R00235, EC 6.2.1.1). Catalysed by acetyl-CoA synthetase: RVBD_3667.
2-Oxo-3-hydroxy-4-phosphobutanoate <=> O-Phospho-4-hydroxy-L-threonine. O-Phospho-4-hydroxy-L-threonine + 2-Oxoglutarate <=> 2-Oxo-3-hydroxy-4-phosphobutanoate + L-Glutamate (R05085, EC 2.6.1.52). Catalysed by phosphoserine aminotransferase: RVBD_0884c.
Pyridoxine phosphate <=> Pyridoxal phosphate. Pyridoxine phosphate + Oxygen <=> Hydrogen peroxide + Pyridoxal phosphate (R00278, EC 1.4.3.5). Catalysed by pyridoxamine 5'-phosphate oxidase: RVBD_2607.
L-4-Hydroxyphenylglycine + L-Arginine + L-Serine <=> Nocardicin G. 5 ATP + 3 L-4-Hydroxyphenylglycine + L-Arginine + L-Serine + H2O <=> 5 AMP + 5 Diphosphate + Nocardicin G + L-4-Hydroxyphenylglycyl-L-arginine (R10880). Catalysed by MbtH protein: RVBD_2377c.
Adenosine <=> Inosine. Adenosine + H2O <=> Inosine + Ammonia (R01560, EC 3.5.4.4). Catalysed by adenosine deaminase: RVBD_3313c; purine-nucleoside/S-methyl-5'-thioadenosine phosphorylase / adenosine deaminase: RVBD_2149c.
Inosine <=> Hypoxanthine. Inosine + Orthophosphate <=> Hypoxanthine + alpha-D-Ribose 1-phosphate (R01863, EC 2.4.2.1). Catalysed by purine-nucleoside phosphorylase: RVBD_3307; purine-nucleoside/S-methyl-5'-thioadenosine phosphorylase / adenosine deaminase: RVBD_2149c.
Thiamin monophosphate <=> Thiamine. Thiamin monophosphate + H2O <=> Thiamine + Orthophosphate (R02135, EC 3.1.3.100). Catalysed by ribosome biogenesis GTPase / thiamine phosphate phosphatase: RVBD_3228.
2-trans,6-trans-Farnesal <=> Farnesoic acid. 2-trans,6-trans-Farnesal + NAD+ + H2O <=> Farnesoic acid + NADH + H+ (R08146, EC 1.2.1.3). Catalysed by aldehyde dehydrogenase (NAD+): RVBD_0147, RVBD_0223c, RVBD_0768.
L-Threonine <=> 2-Oxobutanoate. L-Threonine <=> 2-Oxobutanoate + Ammonia (R00996, EC 4.3.1.19). Catalysed by threonine dehydratase: RVBD_1559.
S-Adenosyl-L-homocysteine <=> S-Ribosyl-L-homocysteine. S-Adenosyl-L-homocysteine + H2O <=> S-Ribosyl-L-homocysteine + Adenine (R00194, EC 3.2.2.9). Catalysed by adenosylhomocysteine nucleosidase: RVBD_0091.
(2R)-3-Sulfolactate <=> 3-Sulfopyruvate. (2R)-3-Sulfolactate + NAD+ <=> 3-Sulfopyruvate + NADH + H+ (R07136, EC 1.1.1.37). Catalysed by malate dehydrogenase: RVBD_1240.
Sedoheptulose 7-phosphate <=> D-glycero-beta-D-manno-Heptose 7-phosphate (R05645, EC 5.3.1.28). Catalysed by D-sedoheptulose 7-phosphate isomerase: RVBD_0113.
D-glycero-beta-D-manno-Heptose 1,7-bisphosphate <=> D-glycero-beta-D-manno-Heptose 1-phosphate. D-glycero-beta-D-manno-Heptose 1,7-bisphosphate + H2O <=> D-glycero-beta-D-manno-Heptose 1-phosphate + Orthophosphate (R05647, EC 3.1.3.82). Catalysed by D-glycero-D-manno-heptose 1,7-bisphosphate phosphatase: RVBD_0114.
3-Oxopropanoate <=> Acetyl-CoA. 3-Oxopropanoate + CoA + NAD+ <=> Acetyl-CoA + CO2 + NADH + H+ (R00705, EC 1.2.1.18, 1.2.1.27). Catalysed by malonate-semialdehyde dehydrogenase (acetylating) / methylmalonate-semialdehyde dehydrogenase: RVBD_0753c.
3-Oxopropanoate <=> Acetyl-CoA. 3-Oxopropanoate + CoA + NADP+ <=> Acetyl-CoA + CO2 + NADPH + H+ (R00706, EC 1.2.1.18). Catalysed by malonate-semialdehyde dehydrogenase (acetylating) / methylmalonate-semialdehyde dehydrogenase: RVBD_0753c.
O-Phospho-L-homoserine <=> L-Threonine. O-Phospho-L-homoserine + H2O <=> L-Threonine + Orthophosphate (R01466, EC 4.2.3.1). Catalysed by threonine synthase: RVBD_1295.
N-Acylsphingosine <=> Sphingosine. N-Acylsphingosine + H2O <=> Fatty acid + Sphingosine (R01494, EC 3.5.1.23). Catalysed by neutral ceramidase: RVBD_0669c.
Acetyl-CoA <=> Acetyl-[acyl-carrier protein]. Acetyl-CoA + Acyl-carrier protein <=> CoA + Acetyl-[acyl-carrier protein] (R01624, EC 2.3.1.-). Catalysed by fatty acid synthase, bacteria type: RVBD_2524c.
L-Serine <=> Pyruvate. L-Serine <=> Pyruvate + Ammonia (R00220, EC 4.3.1.17, 4.3.1.19). Catalysed by L-serine dehydratase: RVBD_0069c; threonine dehydratase: RVBD_1559.
3-Aminopropanal <=> beta-Alanine. 3-Aminopropanal + NAD+ + H2O <=> beta-Alanine + NADH + H+ (R00904, EC 1.2.1.3). Catalysed by aldehyde dehydrogenase (NAD+): RVBD_0147, RVBD_0223c, RVBD_0768.
8-Amino-7-(carboxyamino)nonanoate <=> Dethiobiotin. 8-Amino-7-(carboxyamino)nonanoate + ATP <=> Dethiobiotin + ADP + Orthophosphate (R12934, EC 6.3.3.3). Catalysed by dethiobiotin synthetase: RVBD_1570.
1D-myo-Inositol 3-phosphate <=> myo-Inositol. 1D-myo-Inositol 3-phosphate + H2O <=> myo-Inositol + Orthophosphate (R01187, EC 3.1.3.25). Catalysed by myo-inositol-1(or 4)-monophosphatase: RVBD_1604, RVBD_2701c.
sn-Glycerol 3-phosphate <=> 1-Acyl-sn-glycerol 3-phosphate. sn-Glycerol 3-phosphate + Acyl-CoA <=> 1-Acyl-sn-glycerol 3-phosphate + CoA (R00851, EC 2.3.1.15). Catalysed by glycerol-3-phosphate O-acyltransferase: RVBD_1551, RVBD_2482c.
1-Acyl-sn-glycerol 3-phosphate <=> Phosphatidate. Phosphatidate + CoA <=> 1-Acyl-sn-glycerol 3-phosphate + Acyl-CoA (R02241, EC 2.3.1.51). Catalysed by 1-acyl-sn-glycerol-3-phosphate acyltransferase: RVBD_2182c.
1,2-Diacyl-sn-glycerol <=> Triacylglycerol. Triacylglycerol + CoA <=> 1,2-Diacyl-sn-glycerol + Acyl-CoA (R02251, EC 2.3.1.20). Catalysed by wax synthase / diacylglycerol O-acyltransferase: RVBD_0221, RVBD_0895, RVBD_1425, RVBD_1760, RVBD_2285, RVBD_2484c, RVBD_3087, RVBD_3088, RVBD_3130c, RVBD_3234c, RVBD_3371, RVBD_3480c, RVBD_3734c, RVBD_3740c; diacylglycerol O-acyltransferase / trehalose O-mycolyltransferase / mycolyltransferase Ag85: RVBD_0129c, RVBD_1886c, RVBD_3804c.
2,5-Dioxopentanoate <=> 2-Oxoglutarate. 2,5-Dioxopentanoate + NADP+ + H2O <=> 2-Oxoglutarate + NADPH + H+ (R00264, EC 1.2.1.3). Catalysed by aldehyde dehydrogenase (NAD+): RVBD_0147, RVBD_0223c, RVBD_0768.
L-Arogenate <=> L-Phenylalanine. L-Arogenate <=> L-Phenylalanine + H2O + CO2 (R00691, EC 4.2.1.51). Catalysed by prephenate dehydratase: RVBD_3838c.
L-Glutamate 5-semialdehyde <=> L-Glutamate. L-Glutamate 5-semialdehyde + NADP+ + H2O <=> L-Glutamate + NADPH + H+ (R13148, EC 1.2.1.88). Catalysed by 1-pyrroline-5-carboxylate dehydrogenase: RVBD_1187.
GDP-4-dehydro-6-deoxy-D-mannose <=> GDP-L-fucose. GDP-L-fucose + NADP+ <=> GDP-4-dehydro-6-deoxy-D-mannose + NADPH + H+ (R05692, EC 1.1.1.271). Catalysed by GDP-L-fucose synthase: RVBD_1512.

This pathway is Metabolic pathways - Mycobacterium tuberculosis H37Rv.
KEGG pathway mtv01100
